A KEGG organism pathway
Organism: Burkholderia cenocepacia J2315 (Prokaryotes > Bacteria > Betaproteobacteria > Burkholderia)
Derived from the reference map by orthology, which does not show that the pathway is active here.

## Reactions
Geranylgeranyl diphosphate => Prephytoene diphosphate. 2 Geranylgeranyl diphosphate <=> Diphosphate + Prephytoene diphosphate (R02065, EC 2.5.1.32). Catalysed by 15-cis-phytoene synthase: BCAL2007.
Prephytoene diphosphate => 15-cis-Phytoene. Prephytoene diphosphate <=> Diphosphate + 15-cis-Phytoene (R04218, EC 2.5.1.32). Catalysed by 15-cis-phytoene synthase: BCAL2007.
Prephytoene diphosphate => 15-cis-Phytoene. Prephytoene diphosphate <=> all-trans-Phytoene + Diphosphate (R07270, EC 2.5.1.32). Catalysed by 15-cis-phytoene synthase: BCAL2007.
Zeaxanthin => Zeaxanthin diglucoside. Zeaxanthin + 2 UDP-glucose <=> Zeaxanthin diglucoside + 2 UDP (R07574, EC 2.4.1.276). Catalysed by zeaxanthin glucosyltransferase: BCAL1838.

This pathway is Carotenoid biosynthesis - Burkholderia cenocepacia J2315.
KEGG pathway bcj00906
Class: Metabolism > Metabolism of terpenoids and polyketides
